Nitrogen cycle - Sphingobacterium multivorum
KEGG pathway smui01310
Organism: Sphingobacterium multivorum (Prokaryotes > Bacteria > Bacteroidota > Sphingobacterium)
The steps and any description are KEGG's general ones. This genome's genes are matched to them by orthology.
Class: Pathway map

This map is essentially the same as map00910 Nitrogen metabolism, but an emphasis here is how chemical compounds are transformed as a biogeochemical cycle and how different microorganisms are involved in specific transformation processes represented by KEGG module M numbers. They include: nitrogen fixation of converting atmospheric nitrogen to ammonia by diazotrophs, such as Rhizobium and Klebsiella, nitrification or oxidation of ammonia to nitrite and nitrate by denitrifying bacteria, such as Nitrosospira, denitrification or reduction of nitrate ultimately to molecular nitrogen by denitrifying bacteria, such as Pseudomonas, dissimilatory nitrate reduction from nitrate to ammonia by many bacteria including Enterobacteria, and annamox or anaerobic ammonium oxidation for conversion of nitrite and ammonium ion directly to molecular nitrogen by certain Planctomycetota. In the nitrogen cycle, eukaryotes are involved only in the energy-consuming assimilatory nitrate reduction. More details of organism groups responsible for each transformation step can be viewed from Taxonomy mapping.

Reactions:
* Nitrous oxide => Nitrogen. Nitrogen + 2 Ferricytochrome c + H2O <=> Nitrous oxide + 2 Ferrocytochrome c + 2 H+ (R02804, EC 1.7.2.4). Catalysed by nitrous-oxide reductase: nosZ (I6J00_23285).
* Nitrite => Ammonia. Ammonia + 3 NAD+ + 2 H2O <=> Nitrite + 3 NADH + 3 H+ (R00787, EC 1.7.1.15). Catalysed by nitrite reductase (NADH) large subunit: nirB (I6J00_23705); nitrite reductase (NADH) small subunit: nirD (I6J00_23710).
